iGEL601 (margu2/iGEL604-GEM): Pantothenate and CoA biosynthesis
Organism: an organism or community that the file does not name
13 reactions and 11 genes.
The model file names no subsystems; reactions are grouped by the subsystem or pathway that their identifiers have in BiGG, VMH, KEGG or MetaCyc, so a group may be only a fragment of its pathway.

1. pyruvate:pyruvate acetaldehydetransferase (decarboxylating);
   CO2 + 2-Acetolactate <-> 2 Pyruvate + H+
   Genes: IB49_05185 or IB49_05180

2. ATP:pantothenate 4'-phosphotransferase
   ATP + Pantetheine -> ADP + H+ + Pantetheine 4'-phosphate
   Genes: IB49_10535

3. ATP:pantetheine-4'-phosphate adenylyltransferase
   ATP + H+ + Pantetheine 4'-phosphate <-> Diphosphate + Dephospho-CoA
   Genes: IB49_15775

4. ATP:dephospho-CoA 3'-phosphotransferase
   ATP + Dephospho-CoA <-> ADP + CoA + H+
   Genes: IB49_05525

5. Dephospho-CoA nucleotidohydrolase
   H2O + Dephospho-CoA -> AMP + 2 H+ + Pantetheine 4'-phosphate
   Genes: IB49_10460

6. ATP:pantothenate 4'-phosphotransferase
   ATP + Pantothenate -> ADP + H+ + D-4'-Phosphopantothenate
   Genes: IB49_10535

7. (R)-4-phosphopantothenate:L-cysteine ligase
   CTP + L-Cysteine + D-4'-Phosphopantothenate -> Diphosphate + CMP + H+ + (R)-4'-Phosphopantothenoyl-L-cysteine
   Genes: IB49_16075

8. N-[(R)-4-Phosphopantothenoyl]-L-cysteine carboxy-lyase
   H+ + (R)-4'-Phosphopantothenoyl-L-cysteine -> CO2 + Pantetheine 4'-phosphate
   Genes: IB49_16075

9. 2,3-Dihydroxy-3-methylbutanoate:NADP+ oxidoreductase (isomerizing)
   NADPH + H+ + 2-Acetolactate <-> NADP+ + 2,3-Dihydroxy-3-methylbutanoate
   Genes: IB49_05175

10. 2,3-Dihydroxy-3-methylbutanoate hydro-lyase
   2,3-Dihydroxy-3-methylbutanoate -> H2O + 3-Methyl-2-oxobutanoic acid
   Genes: IB49_02040

11. 5,10-Methylenetetrahydrofolate:3-methyl-2-oxobutanoate hydroxymethyltransferase
   H2O + 3-Methyl-2-oxobutanoic acid + 5,10-Methylenetetrahydrofolate <-> Tetrahydrofolate + 2-Dehydropantoate
   Genes: IB49_02660

12. (R)-Pantoate:NADP+ 2-oxidoreductase
   NADP+ + (R)-Pantoate <-> NADPH + H+ + 2-Dehydropantoate
   Genes: IB49_13335

13. ATP:pantothenate 4'-phosphotransferase
   ATP + N-((R)-Pantothenoyl)-L-cysteine -> ADP + H+ + (R)-4'-Phosphopantothenoyl-L-cysteine
   Genes: IB49_10535